One subsystem of Achromobacter xylosoxidans GCA_900009115.1 (cristalzucsd/Achromobacter_xylosoxidans), a genome-scale metabolic model of Achromobacter xylosoxidans: 18 reactions and 21 genes.
The model file names no subsystems; reactions are grouped by the subsystem or pathway that their identifiers have in BiGG, VMH, KEGG or MetaCyc, so a group may be only a fragment of its pathway.

- L-Homoserine + Succinyl-CoA → O-Succinyl-L-homoserine + CoA in the cytoplasm. Homoserine O-succinyltransferase (EC 2.3.1.46), no gene assigned.
- L-Cysteine + O-Succinyl-L-homoserine → H+ + L-Cystathionine + Succinate in the cytoplasm. O-succinylhomoserine lyase (L-cysteine) (EC 2.5.1.48), encoded by G_CUR69795__46__1 [CUR69795.1].
- L-Cystathionine + H2O → Ammonium + Pyruvate + L-Homocysteine in the cytoplasm. Cystathionine b-lyase (EC 4.4.1.8), encoded by G_CUR66268__46__1 [CUR66268.1] or G_CUR68965__46__1 [CUR68965.1] or G_CUR68880__46__1 [CUR68880.1] or G_CUR66435__46__1 [CUR66435.1].
- 5-Methyltetrahydrofolate + L-Homocysteine → H+ + L-Methionine + 5,6,7,8-Tetrahydrofolate in the cytoplasm. Methionine synthase (EC 2.1.1.13), encoded by G_CUR65877__46__1 [CUR65877.1] or G_CUR69340__46__1 [CUR69340.1] or G_CUR64788__46__1 [CUR64788.1] or G_CUR67328__46__1 [CUR67328.1].
- L-Methionine + ATP + H2O → Phosphate + S-Adenosyl-L-methionine + Diphosphate in the cytoplasm. Methionine adenosyltransferase (EC 2.5.1.6), encoded by G_CUR66619__46__1 [CUR66619.1].
- S-Adenosyl-L-methionine + L-Homocysteine → H+ + L-Methionine + S-Adenosyl-L-homocysteine in the cytoplasm. Homocysteine S-methyltransferase (EC 2.1.1.10), encoded by G_CUR68256__46__1 [CUR68256.1].
- S-Adenosyl-L-homocysteine + H2O → S-Ribosyl-L-homocysteine + Adenine in the cytoplasm. S-adenosylhomocysteine nucleosidase (EC 3.2.2.9), no gene assigned.
- S-Ribosyl-L-homocysteine → 4,5-dihydroxy-2,3-pentanedione + L-Homocysteine in the cytoplasm. S-ribosylhomocysteine cleavage enzyme (EC 4.4.1.21), no gene assigned.
- 4,5-dihydroxy-2,3-pentanedione + ATP → H+ + ADP + (4S)-4-hydroxy-5-phosphonooxypentane-2,3-dione in the cytoplasm. Autoinducer-2 kinase, encoded by G_CUR65830__46__1 [CUR65830.1].
- (4S)-4-hydroxy-5-phosphonooxypentane-2,3-dione → 3-hydroxy-5-phosphonooxypentane-2,4-dione in the cytoplasm. Phospho-AI-2 isomerase, no gene assigned.
- 3-hydroxy-5-phosphonooxypentane-2,4-dione + CoA → Dihydroxyacetone phosphate + Acetyl-CoA in the cytoplasm. 3-hydroxy-2,4-pentadione 5-phosphate thiolase, no gene assigned.
- Acetyl-CoA + L-Methionine ⇌ H+ + N-Acetylmethionine + CoA in the cytoplasm. L-amino acid N-acyltransferase, encoded by G_CUR65316__46__1 [CUR65316.1].
- 4,5-dihydroxy-2,3-pentanedione → (2R,4S)-2-methyl-2,4-dihydroxydihydrofuran-3-one in the cytoplasm. 4,5-dihydroxy-2,3-pentanedione cyclization (spontaneous), spontaneous (no gene).
- (2R,4S)-2-methyl-2,4-dihydroxydihydrofuran-3-one + H2O → (2R,4S)-2-methyl-2,3,3,4-tetrahydroxytetrahydrofuran in the cytoplasm. (2R,4S)-2-methyl-2,3,3,4-tetrahydroxytetrahydrofuran synthesis (spontaneous), spontaneous (no gene).
- L-Methionine + Hydrogen peroxide → H2O + L-Methionine Sulfoxide in the cytoplasm. Methionine oxidation (spontaneous), encoded by G_CUR68527__46__1 [CUR68527.1].
- Reduced thioredoxin + L-Methionine Sulfoxide → L-Methionine + Oxidized thioredoxin + H2O in the cytoplasm. L-methionine-S-oxide reductase (EC 1.8.4.14, 1.8.4.13), encoded by G_CUR65600__46__1 [CUR65600.1] or G_CUR67813__46__1 [CUR67813.1] or G_CUR68165__46__1 [CUR68165.1] or (G_CUR65600__46__1 [CUR65600.1] and G_CUR67813__46__1 [CUR67813.1]) or G_CUR68559__46__1 [CUR68559.1] or G_CUR68940__46__1 [CUR68940.1].
- L-Methionine + Hydrogen peroxide → H2O + L-methionine-R-sulfoxide in the cytoplasm. Methionine oxidation 2 (spontaneous), encoded by G_CUR68569__46__1 [CUR68569.1] or G_CUR65882__46__1 [CUR65882.1].
- Reduced thioredoxin + L-methionine-R-sulfoxide → L-Methionine + Oxidized thioredoxin + H2O in the cytoplasm. L-methionine-R-sulfoxide reductase (EC 1.8.4.14), encoded by G_CUR65600__46__1 [CUR65600.1] or G_CUR67813__46__1 [CUR67813.1] or G_CUR68165__46__1 [CUR68165.1] or (G_CUR65600__46__1 [CUR65600.1] and G_CUR67813__46__1 [CUR67813.1]) or G_CUR68559__46__1 [CUR68559.1] or G_CUR68940__46__1 [CUR68940.1].

Genes: G_CUR66619__46__1, G_CUR66268__46__1, G_CUR68965__46__1, G_CUR68880__46__1, G_CUR66435__46__1, G_CUR65877__46__1, G_CUR69340__46__1, G_CUR64788__46__1, G_CUR67328__46__1, G_CUR65600__46__1, G_CUR67813__46__1, G_CUR68165__46__1, G_CUR68559__46__1, G_CUR68940__46__1, G_CUR65830__46__1, G_CUR65316__46__1, G_CUR69795__46__1, G_CUR68527__46__1, G_CUR68256__46__1, G_CUR68569__46__1, G_CUR65882__46__1

Subsystem: Methionine Metabolism